One subsystem of ViNE (diCenzo-GC/ViNE_Reconstruction), a genome-scale metabolic model of an organism or community that the file does not name: 66 reactions and 82 genes.

reaction | equation | compartment | EC | gene rule | PMID
malate dehydrogenase | Leave_MAL[C] + Leave_NAD[C] <=> Leave_PROTON[C] + Leave OXALACETIC ACID[C] + Leave_NADH[C] | C | - | Leave_MtrunA17Chr1g0167651 or Leave_MtrunA17Chr1g0187751 or Leave_MtrunA17Chr1g0197371 or Leave_MtrunA17Chr2R0100000 or Leave_MtrunA17Chr8g0334691 | -
phosphoenolpyruvate carboxykinase (ATP) | Leave_ATP[C] + Leave OXALACETIC ACID[C] => Leave_CARBON-DIOXIDE[C] + Leave_ADP[C] + Leave_PHOSPHO-ENOL-PYRUVATE[C] | C | - | Leave_MtrunA17Chr1g0148101 or Leave_MtrunA17Chr7g0238121 or Leave_MtrunA17Chr3g0141011 or Leave_MtrunA17Chr2g0315891 or Leave_MtrunA17Chr8g0366821 or Leave_MtrunA17Chr4g0041131 or Leave_MtrunA17Chr1g0198921 or Leave_MtrunA17Chr8g0360571 or Leave_MtrunA17Chr0c01g0489521 or Leave_MtrunA17Chr2g0325821 or Leave_MtrunA17Chr5g0411471 | -
malate dehydrogenase (oxaloacetate-decarboxylating) | Leave_MAL[C] + Leave_NAD[C] => Leave_CARBON-DIOXIDE[C] + Leave_PYRUVATE[C] + Leave_NADH[C] | C | - | Leave_MtrunA17Chr2g0331051 or Leave_MtrunA17Chr7g0247001 | -
glucose-6-phosphate isomerase | Leave_GLC-6-P[C] <=> Leave_FRUCTOSE-6P[C] | C | - | Leave_MtrunA17Chr6g0452201 | -
malate dehydrogenase | Leave_MAL[H] + Leave_NAD[H] <=> Leave_PROTON[H] + Leave OXALACETIC ACID[H] + Leave_NADH[H] | H | - | Leave_MtrunA17Chr1g0167651 or Leave_MtrunA17Chr1g0187751 or Leave_MtrunA17Chr1g0197371 or Leave_MtrunA17Chr4g0049321 or Leave_MtrunA17Chr8g0360501 or Leave_MtrunA17Chr5g0400691 or Leave_MtrunA17Chr2R0100000 | -
malate dehydrogenase (oxaloacetate-decarboxylating) | Leave_MAL[H] + Leave_NAD[H] => Leave_CARBON-DIOXIDE[H] + Leave_PYRUVATE[H] + Leave_NADH[H] | H | - | Leave_MtrunA17Chr8g0349861 or Leave_MtrunA17Chr8g0340671 or Leave_MtrunA17Chr2g0331051 or Leave_MtrunA17Chr8g0389961 or Leave_MtrunA17Chr7g0247001 | -
glucose-6-phosphate isomerase | Leave_GLC-6-P[H] <=> Leave_FRUCTOSE-6P[H] | H | - | Leave_MtrunA17Chr5g0427231 | -
malate dehydrogenase (oxaloacetate-decarboxylating) | Leave_MAL[M] + Leave_NAD[M] => Leave_CARBON-DIOXIDE[M] + Leave_PYRUVATE[M] + Leave_NADH[M] | M | - | Leave_MtrunA17Chr8g0349861 or Leave_MtrunA17Chr8g0340671 or Leave_MtrunA17Chr2g0331051 or Leave_MtrunA17Chr8g0389961 or Leave_MtrunA17Chr7g0247001 | -
malate dehydrogenase | Leave_NAD[V] + Leave_MAL[V] <=> Leave_PROTON[V] + Leave_NADH[V] + Leave OXALACETIC ACID[V] | V | - | Leave_MtrunA17Chr1g0167651 or Leave_MtrunA17Chr1g0187751 or Leave_MtrunA17Chr1g0197371 or Leave_MtrunA17Chr2R0100000 | -
malate dehydrogenase | Leave_MAL[X] + Leave_NAD[X] <=> Leave_PROTON[X] + Leave OXALACETIC ACID[X] + Leave_NADH[X] | compartment X | - | Leave_MtrunA17Chr1g0187751 or Leave_MtrunA17Chr1g0197371 or Leave_MtrunA17Chr4g0049321 or Leave_MtrunA17Chr5g0400691 or Leave_MtrunA17Chr2R0100000 | -
malate dehydrogenase | Root_MAL[C] + Root_NAD[C] <=> Root_PROTON[C] + Root OXALACETIC ACID[C] + Root_NADH[C] | C | - | Root_MtrunA17Chr1g0167651 or Root_MtrunA17Chr1g0187751 or Root_MtrunA17Chr1g0197371 or Root_MtrunA17Chr2R0100000 or Root_MtrunA17Chr8g0334691 | -
phosphoenolpyruvate carboxykinase (ATP) | Root_ATP[C] + Root OXALACETIC ACID[C] => Root_ADP[C] + Root_CARBON-DIOXIDE[C] + Root_PHOSPHO-ENOL-PYRUVATE[C] | C | - | Root_MtrunA17Chr1g0148101 or Root_MtrunA17Chr7g0238121 or Root_MtrunA17Chr3g0141011 or Root_MtrunA17Chr2g0315891 or Root_MtrunA17Chr8g0366821 or Root_MtrunA17Chr4g0041131 or Root_MtrunA17Chr1g0198921 or Root_MtrunA17Chr8g0360571 or Root_MtrunA17Chr0c01g0489521 or Root_MtrunA17Chr2g0325821 or Root_MtrunA17Chr5g0411471 | -
malate dehydrogenase (oxaloacetate-decarboxylating) | Root_MAL[C] + Root_NAD[C] => Root_CARBON-DIOXIDE[C] + Root_PYRUVATE[C] + Root_NADH[C] | C | - | Root_MtrunA17Chr2g0331051 or Root_MtrunA17Chr7g0247001 | -
pyruvate, water dikinase | Root_ATP[C] + Root_WATER[C] + Root_PYRUVATE[C] => Root_Pi[C] + 2 Root_PROTON[C] + Root_AMP[C] + Root_PHOSPHO-ENOL-PYRUVATE[C] | C | - | - | -
glucose-6-phosphate isomerase | Root_GLC-6-P[C] <=> Root_FRUCTOSE-6P[C] | C | - | Root_MtrunA17Chr6g0452201 | -
malate dehydrogenase | Root_MAL[H] + Root_NAD[H] <=> Root_PROTON[H] + Root OXALACETIC ACID[H] + Root_NADH[H] | H | - | Root_MtrunA17Chr1g0167651 or Root_MtrunA17Chr1g0187751 or Root_MtrunA17Chr1g0197371 or Root_MtrunA17Chr4g0049321 or Root_MtrunA17Chr8g0360501 or Root_MtrunA17Chr5g0400691 or Root_MtrunA17Chr2R0100000 | -
malate dehydrogenase (oxaloacetate-decarboxylating) | Root_MAL[H] + Root_NAD[H] => Root_CARBON-DIOXIDE[H] + Root_PYRUVATE[H] + Root_NADH[H] | H | - | Root_MtrunA17Chr8g0349861 or Root_MtrunA17Chr8g0340671 or Root_MtrunA17Chr2g0331051 or Root_MtrunA17Chr8g0389961 or Root_MtrunA17Chr7g0247001 | -
glucose-6-phosphate isomerase | Root_GLC-6-P[H] <=> Root_FRUCTOSE-6P[H] | H | - | Root_MtrunA17Chr5g0427231 | -
malate dehydrogenase | Root_MAL[M] + Root_NAD[M] <=> Root_PROTON[M] + Root OXALACETIC ACID[M] + Root_NADH[M] | M | - | Root_MtrunA17Chr1g0187751 or Root_MtrunA17Chr1g0197371 or Root_MtrunA17Chr8g0360501 or Root_MtrunA17Chr2R0100000 | -
malate dehydrogenase (oxaloacetate-decarboxylating) | Root_MAL[M] + Root_NAD[M] => Root_CARBON-DIOXIDE[M] + Root_PYRUVATE[M] + Root_NADH[M] | M | - | Root_MtrunA17Chr8g0349861 or Root_MtrunA17Chr8g0340671 or Root_MtrunA17Chr2g0331051 or Root_MtrunA17Chr8g0389961 or Root_MtrunA17Chr7g0247001 | -
malate dehydrogenase | Root_NAD[V] + Root_MAL[V] <=> Root_PROTON[V] + Root_NADH[V] + Root OXALACETIC ACID[V] | V | - | Root_MtrunA17Chr1g0167651 or Root_MtrunA17Chr1g0187751 or Root_MtrunA17Chr1g0197371 or Root_MtrunA17Chr2R0100000 | -
malate dehydrogenase | Root_MAL[X] + Root_NAD[X] <=> Root_PROTON[X] + Root OXALACETIC ACID[X] + Root_NADH[X] | compartment X | - | Root_MtrunA17Chr1g0187751 or Root_MtrunA17Chr1g0197371 or Root_MtrunA17Chr4g0049321 or Root_MtrunA17Chr5g0400691 or Root_MtrunA17Chr2R0100000 | -
malate dehydrogenase | NoduleI_NAD[C] + NoduleI_MAL[C] <=> NoduleI_PROTON[C] + NoduleI_NADH[C] + NoduleI OXALACETIC ACID[C] | C | - | NoduleI_MtrunA17Chr1g0167651 or NoduleI_MtrunA17Chr1g0187751 | -
malate dehydrogenase (oxaloacetate-decarboxylating) | NoduleI_NAD[C] + NoduleI_MAL[C] => NoduleI_CARBON-DIOXIDE[C] + NoduleI_NADH[C] + NoduleI_PYRUVATE[C] | C | - | NoduleI_MtrunA17Chr2g0331051 | -
glucose-6-phosphate isomerase | NoduleI_GLC-6-P[C] <=> NoduleI_FRUCTOSE-6P[C] | C | - | NoduleI_MtrunA17Chr6g0452201 | -
malate dehydrogenase | NoduleI_MAL[H] + NoduleI_NAD[H] <=> NoduleI_PROTON[H] + NoduleI OXALACETIC ACID[H] + NoduleI_NADH[H] | H | - | NoduleI_MtrunA17Chr1g0167651 or NoduleI_MtrunA17Chr1g0187751 or NoduleI_MtrunA17Chr8g0360501 | -
malate dehydrogenase (oxaloacetate-decarboxylating) | NoduleI_MAL[H] + NoduleI_NAD[H] => NoduleI_CARBON-DIOXIDE[H] + NoduleI_PYRUVATE[H] + NoduleI_NADH[H] | H | - | NoduleI_MtrunA17Chr2g0331051 | -
glucose-6-phosphate isomerase | NoduleI_GLC-6-P[H] <=> NoduleI_FRUCTOSE-6P[H] | H | - | NoduleI_MtrunA17Chr5g0427231 | -
malate dehydrogenase | NoduleI_MAL[M] + NoduleI_NAD[M] <=> NoduleI_PROTON[M] + NoduleI OXALACETIC ACID[M] + NoduleI_NADH[M] | M | - | NoduleI_MtrunA17Chr1g0187751 or NoduleI_MtrunA17Chr8g0360501 | -
malate dehydrogenase (oxaloacetate-decarboxylating) | NoduleI_MAL[M] + NoduleI_NAD[M] => NoduleI_CARBON-DIOXIDE[M] + NoduleI_PYRUVATE[M] + NoduleI_NADH[M] | M | - | NoduleI_MtrunA17Chr2g0331051 | -
malate dehydrogenase | NoduleI_NAD[V] + NoduleI_MAL[V] <=> NoduleI_PROTON[V] + NoduleI_NADH[V] + NoduleI OXALACETIC ACID[V] | V | - | NoduleI_MtrunA17Chr1g0167651 or NoduleI_MtrunA17Chr1g0187751 | -
malate dehydrogenase | NoduleI_MAL[X] + NoduleI_NAD[X] <=> NoduleI_PROTON[X] + NoduleI OXALACETIC ACID[X] + NoduleI_NADH[X] | compartment X | - | NoduleI_MtrunA17Chr1g0187751 | -
malate dehydrogenase | NoduleIId_NAD[C] + NoduleIId_MAL[C] <=> NoduleIId_PROTON[C] + NoduleIId_NADH[C] + NoduleIId OXALACETIC ACID[C] | C | - | NoduleIId_MtrunA17Chr1g0167651 or NoduleIId_MtrunA17Chr1g0187751 | -
phosphoenolpyruvate carboxykinase (ATP) | NoduleIId_ATP[C] + NoduleIId OXALACETIC ACID[C] => NoduleIId_ADP[C] + NoduleIId_CARBON-DIOXIDE[C] + NoduleIId_PHOSPHO-ENOL-PYRUVATE[C] | C | - | NoduleIId_MtrunA17Chr2g0315891 | -
malate dehydrogenase (oxaloacetate-decarboxylating) | NoduleIId_NAD[C] + NoduleIId_MAL[C] => NoduleIId_CARBON-DIOXIDE[C] + NoduleIId_NADH[C] + NoduleIId_PYRUVATE[C] | C | - | NoduleIId_MtrunA17Chr2g0331051 | -
malate dehydrogenase | NoduleIId_MAL[H] + NoduleIId_NAD[H] <=> NoduleIId_PROTON[H] + NoduleIId OXALACETIC ACID[H] + NoduleIId_NADH[H] | H | - | NoduleIId_MtrunA17Chr1g0167651 or NoduleIId_MtrunA17Chr1g0187751 or NoduleIId_MtrunA17Chr8g0360501 | -
malate dehydrogenase (oxaloacetate-decarboxylating) | NoduleIId_MAL[H] + NoduleIId_NAD[H] => NoduleIId_CARBON-DIOXIDE[H] + NoduleIId_PYRUVATE[H] + NoduleIId_NADH[H] | H | - | NoduleIId_MtrunA17Chr2g0331051 | -
glucose-6-phosphate isomerase | NoduleIId_GLC-6-P[H] <=> NoduleIId_FRUCTOSE-6P[H] | H | - | NoduleIId_MtrunA17Chr5g0427231 | -
malate dehydrogenase | NoduleIId_MAL[M] + NoduleIId_NAD[M] <=> NoduleIId_PROTON[M] + NoduleIId OXALACETIC ACID[M] + NoduleIId_NADH[M] | M | - | NoduleIId_MtrunA17Chr1g0187751 or NoduleIId_MtrunA17Chr8g0360501 | -
malate dehydrogenase (oxaloacetate-decarboxylating) | NoduleIId_MAL[M] + NoduleIId_NAD[M] => NoduleIId_CARBON-DIOXIDE[M] + NoduleIId_PYRUVATE[M] + NoduleIId_NADH[M] | M | - | NoduleIId_MtrunA17Chr2g0331051 | -
malate dehydrogenase | NoduleIId_NAD[V] + NoduleIId_MAL[V] <=> NoduleIId_PROTON[V] + NoduleIId_NADH[V] + NoduleIId OXALACETIC ACID[V] | V | - | NoduleIId_MtrunA17Chr1g0167651 or NoduleIId_MtrunA17Chr1g0187751 | -
malate dehydrogenase | NoduleIId_MAL[X] + NoduleIId_NAD[X] <=> NoduleIId_PROTON[X] + NoduleIId OXALACETIC ACID[X] + NoduleIId_NADH[X] | compartment X | - | NoduleIId_MtrunA17Chr1g0187751 | -
malate dehydrogenase | NoduleIIp_NAD[C] + NoduleIIp_MAL[C] <=> NoduleIIp_PROTON[C] + NoduleIIp_NADH[C] + NoduleIIp OXALACETIC ACID[C] | C | - | NoduleIIp_MtrunA17Chr1g0167651 or NoduleIIp_MtrunA17Chr1g0187751 | -
phosphoenolpyruvate carboxykinase (ATP) | NoduleIIp_ATP[C] + NoduleIIp OXALACETIC ACID[C] => NoduleIIp_ADP[C] + NoduleIIp_CARBON-DIOXIDE[C] + NoduleIIp_PHOSPHO-ENOL-PYRUVATE[C] | C | - | NoduleIIp_MtrunA17Chr2g0315891 | -
glucose-6-phosphate isomerase | NoduleIIp_GLC-6-P[C] <=> NoduleIIp_FRUCTOSE-6P[C] | C | - | NoduleIIp_MtrunA17Chr6g0452201 | -
malate dehydrogenase | NoduleIIp_MAL[H] + NoduleIIp_NAD[H] <=> NoduleIIp_PROTON[H] + NoduleIIp OXALACETIC ACID[H] + NoduleIIp_NADH[H] | H | - | NoduleIIp_MtrunA17Chr1g0167651 or NoduleIIp_MtrunA17Chr1g0187751 or NoduleIIp_MtrunA17Chr8g0360501 | -
glucose-6-phosphate isomerase | NoduleIIp_GLC-6-P[H] <=> NoduleIIp_FRUCTOSE-6P[H] | H | - | NoduleIIp_MtrunA17Chr5g0427231 | -
malate dehydrogenase | NoduleIIp_MAL[M] + NoduleIIp_NAD[M] <=> NoduleIIp_PROTON[M] + NoduleIIp OXALACETIC ACID[M] + NoduleIIp_NADH[M] | M | - | NoduleIIp_MtrunA17Chr1g0187751 or NoduleIIp_MtrunA17Chr8g0360501 | -
malate dehydrogenase | NoduleIIp_NAD[V] + NoduleIIp_MAL[V] <=> NoduleIIp_PROTON[V] + NoduleIIp_NADH[V] + NoduleIIp OXALACETIC ACID[V] | V | - | NoduleIIp_MtrunA17Chr1g0167651 or NoduleIIp_MtrunA17Chr1g0187751 | -
malate dehydrogenase | NoduleIIp_MAL[X] + NoduleIIp_NAD[X] <=> NoduleIIp_PROTON[X] + NoduleIIp OXALACETIC ACID[X] + NoduleIIp_NADH[X] | compartment X | - | NoduleIIp_MtrunA17Chr1g0187751 | -
malate dehydrogenase | NoduleIZ_NAD[C] + NoduleIZ_MAL[C] <=> NoduleIZ_PROTON[C] + NoduleIZ_NADH[C] + NoduleIZ OXALACETIC ACID[C] | C | - | NoduleIZ_MtrunA17Chr1g0167651 or NoduleIZ_MtrunA17Chr1g0187751 | -
phosphoenolpyruvate carboxykinase (ATP) | NoduleIZ_ATP[C] + NoduleIZ OXALACETIC ACID[C] => NoduleIZ_ADP[C] + NoduleIZ_CARBON-DIOXIDE[C] + NoduleIZ_PHOSPHO-ENOL-PYRUVATE[C] | C | - | NoduleIZ_MtrunA17Chr2g0315891 | -
glucose-6-phosphate isomerase | NoduleIZ_GLC-6-P[C] <=> NoduleIZ_FRUCTOSE-6P[C] | C | - | NoduleIZ_MtrunA17Chr6g0452201 | -
malate dehydrogenase | NoduleIZ_MAL[H] + NoduleIZ_NAD[H] <=> NoduleIZ_PROTON[H] + NoduleIZ OXALACETIC ACID[H] + NoduleIZ_NADH[H] | H | - | NoduleIZ_MtrunA17Chr1g0167651 or NoduleIZ_MtrunA17Chr1g0187751 or NoduleIZ_MtrunA17Chr8g0360501 | -
glucose-6-phosphate isomerase | NoduleIZ_GLC-6-P[H] <=> NoduleIZ_FRUCTOSE-6P[H] | H | - | NoduleIZ_MtrunA17Chr5g0427231 | -
malate dehydrogenase | NoduleIZ_MAL[M] + NoduleIZ_NAD[M] <=> NoduleIZ_PROTON[M] + NoduleIZ OXALACETIC ACID[M] + NoduleIZ_NADH[M] | M | - | NoduleIZ_MtrunA17Chr1g0187751 or NoduleIZ_MtrunA17Chr8g0360501 | -
malate dehydrogenase | NoduleIZ_NAD[V] + NoduleIZ_MAL[V] <=> NoduleIZ_PROTON[V] + NoduleIZ_NADH[V] + NoduleIZ OXALACETIC ACID[V] | V | - | NoduleIZ_MtrunA17Chr1g0167651 or NoduleIZ_MtrunA17Chr1g0187751 | -
malate dehydrogenase | NoduleIZ_MAL[X] + NoduleIZ_NAD[X] <=> NoduleIZ_PROTON[X] + NoduleIZ OXALACETIC ACID[X] + NoduleIZ_NADH[X] | compartment X | - | NoduleIZ_MtrunA17Chr1g0187751 | -
malate dehydrogenase | NoduleIII_NAD[C] + NoduleIII_MAL[C] <=> NoduleIII_PROTON[C] + NoduleIII_NADH[C] + NoduleIII OXALACETIC ACID[C] | C | - | NoduleIII_MtrunA17Chr1g0167651 or NoduleIII_MtrunA17Chr1g0187751 | -
phosphoenolpyruvate carboxykinase (ATP) | NoduleIII_ATP[C] + NoduleIII OXALACETIC ACID[C] => NoduleIII_ADP[C] + NoduleIII_CARBON-DIOXIDE[C] + NoduleIII_PHOSPHO-ENOL-PYRUVATE[C] | C | - | NoduleIII_MtrunA17Chr2g0315891 | -
glucose-6-phosphate isomerase | NoduleIII_GLC-6-P[C] <=> NoduleIII_FRUCTOSE-6P[C] | C | - | NoduleIII_MtrunA17Chr6g0452201 | -
malate dehydrogenase | NoduleIII_MAL[H] + NoduleIII_NAD[H] <=> NoduleIII_PROTON[H] + NoduleIII OXALACETIC ACID[H] + NoduleIII_NADH[H] | H | - | NoduleIII_MtrunA17Chr1g0167651 or NoduleIII_MtrunA17Chr1g0187751 or NoduleIII_MtrunA17Chr8g0360501 | -
glucose-6-phosphate isomerase | NoduleIII_GLC-6-P[H] <=> NoduleIII_FRUCTOSE-6P[H] | H | - | NoduleIII_MtrunA17Chr5g0427231 | -
malate dehydrogenase | NoduleIII_MAL[M] + NoduleIII_NAD[M] <=> NoduleIII_PROTON[M] + NoduleIII OXALACETIC ACID[M] + NoduleIII_NADH[M] | M | - | NoduleIII_MtrunA17Chr1g0187751 or NoduleIII_MtrunA17Chr8g0360501 | -
malate dehydrogenase | NoduleIII_NAD[V] + NoduleIII_MAL[V] <=> NoduleIII_PROTON[V] + NoduleIII_NADH[V] + NoduleIII OXALACETIC ACID[V] | V | - | NoduleIII_MtrunA17Chr1g0167651 or NoduleIII_MtrunA17Chr1g0187751 | -
malate dehydrogenase | NoduleIII_MAL[X] + NoduleIII_NAD[X] <=> NoduleIII_PROTON[X] + NoduleIII OXALACETIC ACID[X] + NoduleIII_NADH[X] | compartment X | - | NoduleIII_MtrunA17Chr1g0187751 | -

Subsystem: gluconeogenesis I